One subsystem of Path2Models BMID000000141190, a genome-scale metabolic model of Methanococcus maripaludis (strain C7 / ATCC BAA-1331): 10 reactions and 9 genes.
The model assigns no subsystems; reactions are grouped by the KEGG pathway of their KEGG reaction, so a group may be only a fragment of its pathway. Arrows are two-way because the pipeline did not curate directions.

1. GTP 8,9-lyase (cyclic pyranopterin monophosphate-forming), EC 4.1.99.18
   H2O + GTP ⇌ diphosphate(3-) + cyclic pyranopterin monophosphate hydrate  (intracellular)
   Genes: MmarC7_0319 or MmarC7_1590

2. R09395
   cyclic pyranopterin monophosphate hydrate + 2 a sulfur acceptor ⇌ Molybdopterin  (intracellular)
   Genes: MmarC7_0481 or MmarC7_0602

3. 7-carboxy-7-carbaguanine:ammonia ligase (ADP-forming), EC 6.3.4.20
   H(+) + H2O + 7-cyano-7-deazaguanine + ADP + phosphate ⇌ NH4(+) + ATP + 7-carboxy-7-deazaguanine  (intracellular)
   Genes: MmarC7_1226

4. 4-amino-4-deoxychorismate pyruvate-lyase, EC 4.1.3.38
   H(+) + pyruvate + 4-aminobenzoate ⇌ 4-amino-4-deoxychorismate(1-)  (intracellular)
   Genes: MetaCyc_GHHL_1170_MONOMER

5. chorismate:L-glutamine aminotransferase, EC 2.6.1.85
   chorismate(2-) + L-glutamine zwitterion ⇌ 4-amino-4-deoxychorismate(1-) + L-glutamate  (intracellular)
   Genes: MetaCyc_GHHL_941_MONOMER

6. R04621, EC 3.6.1.-
   phosphate + 7,8-dihydroneopterin ⇌ 7,8-dihydroneopterin 3'-phosphate(2-) + H2O  (intracellular)

7. 2-amino-4-hydroxy-6-(D-erythro-1,2,3-trihydroxypropyl)-7,8-dihydropteridine glycolaldehyde-lyase, EC 4.1.2.25
   7,8-dihydroneopterin ⇌ glycolaldehyde + 2-amino-6-(hydroxymethyl)-7,8-dihydropteridin-4-ol  (intracellular)

8. ATP:2-amino-4-hydroxy-6-hydroxymethyl-7,8-dihydropteridine 6'-pyrophosphotransferase, EC 2.7.6.3
   H(+) + 2-Amino-4-hydroxy-6-hydroxymethyl-7,8-dihydropteridine diphosphate + AMP ⇌ ATP + 2-amino-6-(hydroxymethyl)-7,8-dihydropteridin-4-ol  (intracellular)

9. 2-amino-4-hydroxy-6-(erythro-1,2,3-trihydroxypropyl) dihydropteridine triphosphate lyase, EC 4.2.3.12
   H(+) + triphosphate(4-) + 6-pyruvoyl-5,6,7,8-tetrahydropterin ⇌ H(+) + 7,8-dihydroneopterin 3'-triphosphate(4-)  (intracellular)
   Genes: MmarC7_0496 or MetaCyc_GHHL_498_MONOMER

10. 7,8-dihydroneopterin 3'-triphosphate acetaldehyde-lyase (6-carboxy-5,6,7,8-tetrahydropterin and triphosphate-forming), EC 4.1.2.50
   H(+) + H2O + 7,8-dihydroneopterin 3'-triphosphate(4-) ⇌ 2 H(+) + 6-carboxy-5,6,7,8-tetrahydropterin + triphosphate(4-) + acetaldehyde  (intracellular)
   Genes: MmarC7_0496

Subsystem: Folate biosynthesis